AGORA 1.03 Campylobacter hyointestinalis subsp. hyointestinalis LMG 9260: genome-scale metabolic model of Campylobacter hyointestinalis subsp. hyointestinalis LMG 9260
AGORA reconstructs the metabolism of human gut microbes semi-automatically (Magnusdottir et al. 2017, PMID 27893703).

The model has 1037 reactions, 990 metabolites and 577 genes. Metabolites by compartment: cytosol 907, extracellular space 83.

Subsystems (reactions, genes):
- Glycerophospholipid metabolism: 168, 14
- Fatty acid synthesis: 108, 6
- Transport, extracellular: 101, 78
- Exchange/demand reaction: 91, 98
- Nucleotide interconversion: 48, 22
- Lipopolysaccharide biosynthesis: 30, 19
- Cell wall biosynthesis: 25, 24
- Arginine and proline metabolism: 24, 19
- Folate metabolism: 24, 16
- Valine, leucine, and isoleucine metabolism: 23, 11
- Citric acid cycle: 19, 21
- Peptide metabolism: 18, 4
- Glycolysis/gluconeogenesis: 16, 16
- Methionine and cysteine metabolism: 14, 11
- Ubiquinone and other terpenoid-quinone biosynthesis: 14, 1
- Histidine metabolism: 14, 14
- Terpenoid backbone biosynthesis: 14, 8
- NAD metabolism: 14, 9
- Glycine, serine, alanine, and threonine metabolism: 13, 16
- Vitamin B2 metabolism: 12, 9
- Reactions with no subsystem: 12, 37
- CoA synthesis: 11, 10
- Vitamin B12 metabolism: 11, 3
- Purine synthesis: 11, 16
- Pyrimidine synthesis: 11, 14
- Phenylalanine metabolism: 11, 9
- Vitamin B6 metabolism: 9, 6
- Purine catabolism: 9, 4
- Pyruvate metabolism: 8, 10
- Aminosugar metabolism: 8, 13
- Tryptophan metabolism: 8, 8
- Heme synthesis: 8, 7
- Lysine metabolism: 7, 7
- Thiamine metabolism: 7, 10
- Alanine and aspartate metabolism: 7, 7
- Pyrimidine catabolism: 7, 3
- Pentose phosphate pathway: 7, 7
- Propanoate metabolism: 6, 5
- Glutamate metabolism: 6, 11
- Biotin metabolism: 6, 8
- Urea cycle: 5, 6
- Tyrosine metabolism: 4, 5
- Pentose and glucuronate interconversions: 4, 6
- Nucleotide salvage pathway: 4, 3
- Cholesterol metabolism: 4, 3
- Fructose and mannose metabolism: 4, 6
- Glyoxylate and dicarboxylate metabolism: 4, 4
- Ascorbate and aldarate metabolism: 3, 3
- Galactose metabolism: 3, 6
- Tetrahydrobiopterin metabolism: 3, 3
- Nitrogen metabolism: 3, 8
- ROS detoxification: 3, 4
- Benzoate degradation: 2, 2
- Aminobenzoate degradation: 2, 3
- beta-Alanine metabolism: 2, 3
- Fatty acid oxidation: 2, 3
- Oxidative phosphorylation: 2, 5
- Starch and sucrose metabolism: 2, 2
- Nucleotide sugar metabolism: 2, 2
- tRNA Charging: 2, 2
- Miscellaneous: 2, 2
- Others: 2, 2
- Selenoamino acid metabolism: 2, 2
- Sulfur metabolism: 2, 5
- Unassigned: 2, 1
- Butanoate metabolism: 1, 1
- Glutathione metabolism: 1, 4
- Biosynthesis of siderophore group nonribosomal peptides: 1, 1
- Taurine and hypotaurine metabolism: 1, 1
- Vitamin A metabolism: 1, 1
- Carbon fixation in photosynthetic organisms: 1, 1
- Bile acid synthesis: 1, 1

Biomass reaction biomass248: 0.0030965 10-Formyltetrahydrofolate + 0.0030965 2-Demethylmenaquinone 8 + 0.0030965 5-Methyltetrahydrofolate + 0.0030965 acyl carrier protein + 0.025011 Peptidoglycan polymer (n subunits) + 0.0030965 Adenosylcobalamin + 0.42793 L-alanine + 0.0030965 S-Adenosyl-L-methionine + 0.2467 L-argininium(1+) + 0.20083 L-asparagine + 0.20083 L-aspartate(1-) + 40.1102 ATP + 0.0030965 calcium(2+) + 0.0030965 Chloride + 0.010648 cardiolipin (tetraoctadecanoyl, n-C18:0) + 0.010648 cardiolipin (14-methyl-hexadecanoyl, anteiso-C17) + 0.010648 cardiolipin (15-methyl-hexadecanoyl, iso-C17) + 0.0030965 Coenzyme A + 0.0030965 Co2+ + 0.025011 core oligosaccharide lipid A + 0.084104 CTP + 0.0030965 Cu2+ + 0.076146 L-cysteine + 0.021173 dATP + 0.010874 dCTP + 0.010874 dGTP + DNA replication + 0.021173 dTTP + 0.0030965 Flavin adenine dinucleotide oxidized + 0.0030965 Fe2+ + 0.0030965 Fe3+ + 0.21909 L-glutamine + 0.21909 L-glutamate(1-) + 0.50987 Glycine + 0.0030965 Reduced glutathione + 0.13541 GTP + 35.5403 Water + 0.079264 L-histidine + 0.2418 L-isoleucine + 0.0030965 potassium + 0.37539 L-leucine + 0.28544 L-lysinium(1+) + 0.1278 L-methionine + 0.0030965 magnesium + 0.0030965 Mn2+ + 0.0030965 Menaquinone 8 + 0.0030965 Nicotinamide adenine dinucleotide + 0.0030965 Nicotinamide adenine dinucleotide phosphate + 0.010648 phosphatidylethanolamine (dioctadecanoyl, n-C18:0) + 0.010648 Phosphatidylethanolamine (14-methyl-hexadecanoyl, anteiso-C17) + 0.010648 Phosphatidylethanolamine (15-methyl-hexadecanoyl, iso-C17) + 0.010648 Phosphatidylglycerol (dioctadecanoyl, n-C18:0) + 0.010648 Phosphatidylglycerol (14-methyl-hexadecanoyl, anteiso-C17) + 0.010648 Phosphatidylglycerol (15-methyl-hexadecanoyl, iso-C17) + 0.15452 L-phenylalanine + 0.0030965 Protoheme + 0.18435 L-proline + Protein biosynthesis + 0.0030965 Putrescine + 0.0030965 Pyridoxal 5-phosphate + 0.0030965 Ubiquinone-8 + 0.0030965 Riboflavin + RNA transcription + 0.17946 L-serine + 0.0030965 Siroheme + 0.0030965 sulfate + 0.0030965 Spermidine + 0.0030965 5,6,7,8-Tetrahydrofolate + 0.0030965 Thiamine diphosphate + 0.21107 L-threonine + 0.047202 L-tryptophan + 0.12068 L-tyrosine + 0.025011 Undecaprenyl diphosphate + 0.090832 UTP + 0.35223 L-valine + 0.0030965 Zinc => 0.025011 Peptidoglycan polymer (n-1 subunits) + 40 ADP + 0.0030965 apoprotein + Produced biomass + 0.0030965 Cobinamide + 0.0030965 5,6-Dimethylbenzimidazole + 40 proton + 39.9969 hydrogenphosphate + 0.48461 Diphosphate